One subsystem of Path2Models BMID000000140767, a genome-scale metabolic model of Methylobacterium radiotolerans (strain ATCC 27329 / DSM 1819 / JCM 2831): 6 reactions and 2 genes.
The model assigns no subsystems; reactions are grouped by the KEGG pathway of their KEGG reaction, so a group may be only a fragment of its pathway. Arrows are two-way because the pipeline did not curate directions.

- H2O + 1,2-bis(4-hydroxyphenyl)propan-2-ol + NAD(+) <-> H(+) + NADH(2-) + bisphenol A + dioxygen in the intracellular. R06883 (EC 1.14.-.-), encoded by MRAD2831_RS51225.
- H2O + 2,2-bis(4-hydroxyphenyl)-1-propanol + NAD(+) <-> H(+) + NADH(2-) + bisphenol A + dioxygen in the intracellular. R06884 (EC 1.14.13.-), encoded by MRAD2831_RS60945.
- H2O + 2,3-Bis(4-hydroxyphenyl)-1,2-propanediol + NAD(+) <-> H(+) + NADH(2-) + 2,2-bis(4-hydroxyphenyl)-1-propanol + dioxygen in the intracellular. R06888 (EC 1.14.-.-), encoded by MRAD2831_RS51225.
- H2O + NADP(+) + 4-(1-hydroxyethyl)phenol <-> H(+) + dioxygen + NADPH + 4-ethylphenol in the intracellular. R06890 (EC 1.14.13.-), encoded by MRAD2831_RS60945.
- Bis(4-hydroxyphenyl)methane <-> Bis(4-hydroxyphenyl)methanol in the intracellular. R09102 (EC 1.14.-.-), encoded by MRAD2831_RS51225.
- 4,4'-Dihydroxybenzophenone <-> 4-Hydroxyphenyl-4-hydroxybenzoate in the intracellular. R09104 (EC 1.14.-.-), encoded by MRAD2831_RS51225.

Genes: MRAD2831_RS60945, MRAD2831_RS51225

Subsystem: Bisphenol degradation